Cardiolipin Biosynthesis CL(11:0/i-17:0/i-19:0/24:0) (SMP0615334)

Organism: Rattus norvegicus
Category: Metabolite Pathway / Metabolic
Propagated by homology from SMP0188532

Description
Cardiolipin (CL) is an important component of the inner mitochondrial membrane where it constitutes about 20% of the total lipid composition. It is essential for the optimal function of numerous enzymes that are involved in mitochondrial energy metabolism (Wikipedia). Cardiolipin biosynthesis occurs mainly in the mitochondria, but there also exists an alternative synthesis route for CDP-diacylglycerol that takes place in the endoplasmic reticulum. This second route may supplement this pathway. All membrane-localized enzymes are coloured dark green in the image. First, dihydroxyacetone phosphate (or glycerone phosphate) from glycolysis is used by the cytosolic enzyme glycerol-3-phosphate dehydrogenase [NAD(+)] to synthesize sn-glycerol 3-phosphate. Second, the mitochondrial outer membrane enzyme glycerol-3-phosphate acyltransferase esterifies an acyl-group to the sn-1 position of sn-glycerol 3-phosphate to form 1-acyl-sn-glycerol 3-phosphate (lysophosphatidic acid or LPA). Third, the enzyme 1-acyl-sn-glycerol-3-phosphate acyltransferase converts LPA into phosphatidic acid (PA or 1,2-diacyl-sn-glycerol 3-phosphate) by esterifying an acyl-group to the sn-2 position of the glycerol backbone. PA is then transferred to the inner mitochondrial membrane to continue cardiolipin synthesis. Fourth, magnesium-dependent phosphatidate cytidylyltransferase catalyzes the conversion of PA into CDP-diacylglycerol. Fifth, CDP-diacylglycerol--glycerol-3-phosphate 3-phosphatidyltransferase synthesizes phosphatidylglycerophosphate (PGP). Sixth, phosphatidylglycerophosphatase and protein-tyrosine phosphatase dephosphorylates PGP to form phosphatidylglycerol (PG). Last, cardiolipin synthase catalyzes the synthesis of cardiolipin by transferring a phosphatidyl group from a second CDP-diacylglycerol to PG. It requires a divalent metal cation cofactor.

References
PMID 15057822, PMID 22673903, PMID 15489334, PMID 15632090